Cardiolipin Biosynthesis CL(14:1(11Z)/14:1(9Z)/15:1(11Z)/29:0) (PW009559)

Organism: Saccharomyces cerevisiae S288C
Source: YMDB

Reactions of these enzymes among the pathway's metabolites
1. PA(14:1(11Z)/14:1(9Z)) + Hydrogen Ion + Cytidine triphosphate => Pyrophosphate + CDP-DG(14:1(11Z)/14:1(9Z)); enzyme: Phosphatidate cytidylyltransferase (CDS1), Phosphatidate cytidylyltransferase, mitochondrial (TAM41)
2. CDP-DG(14:1(11Z)/14:1(9Z)) + Glycerol 3-phosphate => PGP(16:0/16:0) + Hydrogen Ion + Cytidine monophosphate; enzyme: CDP-diacylglycerol--glycerol-3-phosphate 3-phosphatidyltransferase (PGS1)
3. PGP(16:0/16:0) + water => phosphate + PG(16:0/16:0); enzyme: Phosphatidylglycerophosphatase GEP4, mitochondrial (GEP4)
4. PG(16:0/16:0) + CDP-DG(15:1(11Z)/29:0) => Cytidine monophosphate + Hydrogen Ion + CL(14:1(11Z)/14:1(9Z)/15:1(11Z)/29:0); enzyme: Cardiolipin synthase (CRD1)
5. CL(14:1(11Z)/14:1(9Z)/15:1(11Z)/29:0) => 1-MLCL(0:0/16:0/16:0/16:0); enzyme: Cld1p (N1P9W4)
6. 2-MLCL(16:0/16:0/16:0/0:0) => CL(14:1(11Z)/14:1(9Z)/15:1(11Z)/29:0); enzyme: Taz1p (N1NWI7)

Proteins
Probable 1-acyl-sn-glycerol-3-phosphate acyltransferase (SLC1, YDL052C, P33333); Glycerol-3-phosphate O-acyltransferase 1 (GPT1, YBL011W, P32784); Glycerol-3-phosphate O-acyltransferase 2 (GPT2, YKR067W, P36148); Lysophospholipid acyltransferase (ALE1, YOR175C, Q08548); CDP-diacylglycerol--glycerol-3-phosphate 3-phosphatidyltransferase (PGS1, YCL004W, P25578); Phosphatidate cytidylyltransferase (CDS1, YBR029C, P38221); Cardiolipin synthase (CRD1, YDL142C, Q07560); Lipase 5 (TGL5, YOR081C, Q12043); Lipase 4 (TGL4, YKR089C, P36165); Phosphatidylglycerophosphatase GEP4, mitochondrial (GEP4, YHR100C, P38812); Taz1p (N1NWI7); Cld1p (N1P9W4); Mitochondrial distribution and morphology protein 35 (MDM35, YKL053C-A, O60200); Mitochondrial distribution and morphology protein 10 (MDM10, YAL010C, P18409); Maintenance of mitochondrial morphology protein 1 (MMM1, YLL006W, P41800); Mitochondrial distribution and morphology protein 34 (MDM34, YGL219C, P53083); Phosphatidate cytidylyltransferase, mitochondrial (TAM41, YGR046W, P53230); Protein UPS1, mitochondrial (UPS1, YLR193C, Q05776); Lysophosphatidic acid:oleoyl-CoA acyltransferase 1 (LOA1, YPR139C, Q06508); Mitochondrial distribution and morphology protein 12 (MDM12, YOL009C, Q92328)

Metabolites
Coenzyme A; Glycerol 3-phosphate; Pyrophosphate; LPA(16:0/0:0); Cytidine triphosphate; Palmityl-CoA; Dihydroxyacetone phosphate; Cytidine monophosphate; NADPH; NADP; hexadec-2-enoyl-CoA; palmitoyl-CoA; hydron; water; phosphate; PA(16:0/16:1(9Z)); CL(14:1(11Z)/14:1(9Z)/15:1(11Z)/29:0); 1-MLCL(0:0/16:0/16:0/16:0); 2-MLCL(16:0/16:0/16:0/0:0); CDP-DG(14:1(11Z)/14:1(9Z)); CDP-DG(15:1(11Z)/29:0); PA(14:1(11Z)/14:1(9Z)); PGP(16:0/16:0); PG(16:0/16:0); Glycerone phosphate